One subsystem of 16bestgem Ectocarpus sp7, a genome-scale metabolic model of Ectocarpus: 3 reactions and 5 genes.

- UDP-α-D-glucose + a => an α-D-glucosyl-[glycogenin] + UDP + H+ in the cytosol. GLYCOGENIN-GLUCOSYLTRANSFERASE-RXN, encoded by (Ec_14_000240_1) or (Ec_20_003720_1) or (Ec_08_000290_1) or (Ec_11_002680_1).
- UDP-α-D-glucose + an α-D-glucosyl-[glycogenin] => (1,4-α-D-glucosyl)n-glucosyl glucogenin + UDP + H+ in the cytosol. RXN-7667, encoded by (Ec_20_003720_1) or (Ec_14_000240_1) or (Ec_08_000290_1) or (Ec_11_002680_1).
- a glucosylated glycogenin => a glycogen in the cytosol. 1,4-alpha-glucan branching enzyme, encoded by Ec_16_003070_1.

Genes: Ec_14_000240_1, Ec_20_003720_1, Ec_08_000290_1, Ec_11_002680_1, Ec_16_003070_1

Subsystem: glycogen biosynthesis II (from UDP-D-Glucose)